Organism: Saccharomyces cerevisiae
Category: Metabolite Pathway / Metabolic

Description:
The biosynthesis of cardiolipin (CL) begins in the endoplasmic reticulum. Glycerone phosphate interacts with an NADPH resulting in the release of NADP and glycerol 3-phosphate. Glycerol 3-phosphate reacts with glycerol-3-phosphate O-acyltransferase resulting in the release of 1-acyl-sn-glycerol 3-phosphate (lysophosphatidic acid or LysoPA). The resulting compound reacts with an acyl-CoA via lysophosphatidate acyltransferase, resulting in the release of a phosphatidic acid (PA or 1,2-diacyl-sn-glycerol 3-phosphate). Phosphatidic acid is transported to the mitochondrial outer membrane. Once in, it gets transported into the mitochondrial inner membrane. The phosphatidic acid reacts with cytidine triphosphate through a phosphatidate cytidyltransferase resulting in the release of a CDP-diacylglycerol (CDP-DG). The resulting compound reacts with a glycerol 3-phosphate through a CDP-diacylglycerol-glycerol-3-phosphate 3-phosphatidyltransferase resulting in the release of cytidine monophosphate and phosphatidylglycerophosphate (PGP). PGP reacts with phosphatidylglycerophosphatase GEP4 resulting in the release of phosphatidylglycerol (PG). PG reacts with a CDP-DG through a cardiolipin synthase resulting in the release of CL and cytidine monophosphate. Cardiolipin remodelling begins with the removal of an acyl chain to form 1-monolysocardiolipin (1-MLCL) via the lipase Cld1p. This is followed by the enzyme Taz1p transferring an acyl chain from a phospholipid (e.g. phosphatidylcholine) to reform cardiolipin.

Reactions:
1. Hydrogen Ion + Glycerone phosphate + NADPH => NADP + Glycerol 3-phosphate
2. (2E)-Hexadecenoyl-CoA + Glycerol 3-phosphate => Coenzyme A + 1-palmitoylglycerol 3-phosphate; enzyme: Glycerol-3-phosphate O-acyltransferase (GPT2, SCT1)
3. Palmityl-CoA + 1-palmitoylglycerol 3-phosphate => Coenzyme A + PA(15:1(11Z)/16:0); enzyme: oleoyl-CoA: lysophosphatidate acyltransferase (LOA1, ALE1, TGL4, SLC1, TGL5)
4. Transport: PA(15:1(11Z)/16:0) [Mitochondrial Outer Membrane] => PA(15:1(11Z)/16:0) [Inner Membrane]; transporter: Ups1/Mdm35p heterodimer (UPS1, MDM35)
5. Transport: PA(15:1(11Z)/16:0) [Endoplasmic Reticulum] => PA(15:1(11Z)/16:0) [Mitochondrial Outer Membrane]; transporter: ERMES COMPLEX (MMM1, MDM12, MDM10, MDM34)
6. PA(15:1(11Z)/16:0) + Cytidine triphosphate + Hydrogen Ion => CDP-DG(15:1(11Z)/16:0) + Pyrophosphate; enzyme: Phosphatidate cytidylyltransferase (CDS1, TAM41); EC 2.7.7.41
7. CDP-DG(15:1(11Z)/16:0) + Glycerol 3-phosphate => Cytidine monophosphate + Hydrogen Ion + PGP(15:1(11Z)/16:0); enzyme: CDP-diacylglycerol--glycerol-3-phosphate 3-phosphatidyltransferase (PGS1); EC 2.7.8.5
8. Water + PGP(15:1(11Z)/16:0) => PG(15:1(11Z)/16:0) + Phosphate; enzyme: Phosphatidylglycerophosphatase GEP4, mitochondrial (GEP4); EC 3.1.3.27
9. PG(15:1(11Z)/16:0) + CDP-DG(15:1(11Z)/16:0) => Cytidine monophosphate + CL(15:1(11Z)/16:0/15:1(11Z)/16:0) + Hydrogen Ion; enzyme: Cardiolipin synthase (CMP-forming) (CRD1); EC 2.7.8.41
10. CL(15:1(11Z)/16:0/15:1(11Z)/16:0) => CL(15:1(11Z)/16:0/15:1(11Z)/16:0) (the change is not specified)
11. CL(15:1(11Z)/16:0/15:1(11Z)/16:0) => 1-MLCL(0:0/16:0/16:0/16:0); enzyme: lipase Cldp1 (CENPK1137D_3078)
12. 1-MLCL(0:0/16:0/16:0/16:0) => 2-MLCL(16:0/16:0/16:0/0:0)
13. 2-MLCL(16:0/16:0/16:0/0:0) => 2-MLCL(16:0/16:0/16:0/0:0) (the change is not specified)
14. 2-MLCL(16:0/16:0/16:0/0:0) => CL(15:1(11Z)/16:0/15:1(11Z)/16:0); enzyme: transacylase Taz1p (CENPK1137D_1833)

Proteins:
Glycerol-3-phosphate O-acyltransferase 2 (GPT2, P36148); Glycerol-3-phosphate O-acyltransferase 1 (SCT1, P32784); acyl-CoA:lyso-phospholipid acyltransferase (ALE1, Q08548); Probable 1-acyl-sn-glycerol-3-phosphate acyltransferase (SLC1, P33333); Lipase 4 (TGL4, P36165); Lysophosphatidic acid:oleoyl-CoA acyltransferase 1 (LOA1, Q06508); Lipase 5 (TGL5, Q12043); CDP-diacylglycerol--glycerol-3-phosphate 3-phosphatidyltransferase (PGS1, P25578); Phosphatidate cytidylyltransferase, mitochondrial (TAM41, P53230); Phosphatidylglycerophosphatase GEP4, mitochondrial (GEP4, P38812); Protein UPS1, mitochondrial (UPS1, Q05776); Mitochondrial distribution and morphology protein 34 (MDM34, P53083); Phosphatidate cytidylyltransferase (CDS1, P38221); Mitochondrial distribution and morphology protein 35 (MDM35, O60200); Maintenance of mitochondrial morphology protein 1 (MMM1, P41800); Mitochondrial distribution and morphology protein 10 (MDM10, P18409); Mitochondrial distribution and morphology protein 12 (MDM12, Q92328); Cardiolipin synthase (CMP-forming) (CRD1, Q07560); lipase Cldp1 (CENPK1137D_3078, N1P9W4); transacylase Taz1p (CENPK1137D_1833, N1NWI7)

Metabolites:
(2E)-Hexadecenoyl-CoA; 1-MLCL(0:0/16:0/16:0/16:0); 1-palmitoylglycerol 3-phosphate; 2-MLCL(16:0/16:0/16:0/0:0); CDP-DG(15:1(11Z)/16:0); CL(15:1(11Z)/16:0/15:1(11Z)/16:0); Coenzyme A; Cytidine monophosphate; Cytidine triphosphate; Glycerol 3-phosphate; Glycerone phosphate; Hydrogen Ion; NADP; NADPH; PA(15:1(11Z)/16:0); PG(15:1(11Z)/16:0); PGP(15:1(11Z)/16:0); Palmityl-CoA; Phosphate; Pyrophosphate; Water

References:
PMID 8196651, PMID 7961476, PMID 15210723, PMID 7476212, PMID 8789261, PMID 9169874, PMID 11544256, PMID 8196765, PMID 24374639, PMID 7608137, PMID 1332308, PMID 8972579, PMID 8203164

Pathway: Cardiolipin Biosynthesis CL(15:1(11Z)/16:0/15:1(11Z)/16:0) (SMP0011161, PW012019)